BiGGr 562_63820: Membrane Lipid Metabolism
Organism: Escherichia coli (genome 562.63820)
29 reactions and 10 genes.
The model file names no subsystems; reactions are grouped by the subsystem or pathway that their identifiers have in BiGG, VMH, KEGG or MetaCyc, so a group may be only a fragment of its pathway.

- oleoyl-CoA(4-) <-> trans-2-octadecenoyl-CoA(4-) in the cytosol. 3-cis-2-trans-enoyl-CoA isomerase (EC 5.3.3.8), encoded by NKCNECJK_04546.
- (3S)-3-hydroxyoctadecanoyl-CoA(4-) <-> H2O + trans-2-octadecenoyl-CoA(4-) in the cytosol. 3-hydroxyacyl-CoA dehydratase (3-hydroxyoctadecanoyl-CoA) (EC 4.2.1.134, 4.2.1.17), encoded by NKCNECJK_01494 or NKCNECJK_04546.
- (9Z)-myristoleoyl-CoA(4-) <-> trans-tetradec-2-enoyl-CoA(4-) in the cytosol. 3-cis-2-trans-enoyl-CoA isomerase (EC 5.3.3.8), encoded by NKCNECJK_04546.
- (S)-3-hydroxytetradecanoyl-CoA(4-) <-> H2O + trans-tetradec-2-enoyl-CoA(4-) in the cytosol. 3-hydroxyacyl-CoA dehydratase (3-hydroxytetradecanoyl-CoA) (EC 4.2.1.17, 4.2.1.74), encoded by NKCNECJK_01494 or NKCNECJK_04546.
- palmitoleoyl-CoA(4-) <-> (E)-hexadec-2-enoyl-CoA(4-) in the cytosol. 3-cis-2-trans-enoyl-CoA isomerase (EC 5.3.3.8), encoded by NKCNECJK_04546.
- (S)-3-hydroxypalmitoyl-CoA(4-) <-> H2O + (E)-hexadec-2-enoyl-CoA(4-) in the cytosol. 3-hydroxyacyl-CoA dehydratase (3-hydroxyhexadecanoyl-CoA) (EC 4.2.1.17, 4.2.1.74), encoded by NKCNECJK_01494 or NKCNECJK_04546.
- (S)-3-hydroxydecanoyl-CoA(4-) <-> trans-dec-2-enoyl-CoA(4-) + H2O in the cytosol. 3-hydroxyacyl-CoA dehydratase (3-hydroxydecanoyl-CoA) (EC 4.2.1.17, 4.2.1.74), encoded by NKCNECJK_01494 or NKCNECJK_04546.
- acetyl-CoA(4-) + ATP(4-) + hydrogencarbonate -> ADP(3-) + hydron + malonyl-CoA(5-) + phosphate in the cytosol. acetyl-CoA carboxylase (EC 6.4.1.2), encoded by NKCNECJK_01518 and NKCNECJK_00477 and NKCNECJK_00476 and NKCNECJK_03717.
- 3-oxotetradecanoyl-CoA(4-) + hydron + NADH(2-) <-> (S)-3-hydroxytetradecanoyl-CoA(4-) + NAD(1-) in the cytosol. 3-hydroxyacyl-CoA dehydrogenase (3-oxotetradecanoyl-CoA) (EC 1.1.1.211, 1.1.1.35), encoded by NKCNECJK_04546 or NKCNECJK_01494.
- 3-oxodecanoyl-CoA(4-) + hydron + NADH(2-) <-> (S)-3-hydroxydecanoyl-CoA(4-) + NAD(1-) in the cytosol. 3-hydroxyacyl-CoA dehydrogenase (3-oxodecanoyl-CoA) (EC 1.1.1.211, 1.1.1.35), encoded by NKCNECJK_04546 or NKCNECJK_01494.
- 3-oxolauroyl-CoA(4-) + hydron + NADH(2-) <-> (S)-3-hydroxylauroyl-CoA(4-) + NAD(1-) in the cytosol. 3-hydroxyacyl-CoA dehydrogenase (3-oxododecanoyl-CoA) (EC 1.1.1.211, 1.1.1.35), encoded by NKCNECJK_04546 or NKCNECJK_01494.
- (S)-3-hydroxylauroyl-CoA(4-) <-> trans-dodec-2-enoyl-CoA(4-) + H2O in the cytosol. 3-hydroxyacyl-CoA dehydratase (3-hydroxydodecanoyl-CoA) (EC 4.2.1.17, 4.2.1.74), encoded by NKCNECJK_01494 or NKCNECJK_04546.
- 3-oxopalmitoyl-CoA(4-) + hydron + NADH(2-) <-> (S)-3-hydroxypalmitoyl-CoA(4-) + NAD(1-) in the cytosol. 3-hydroxyacyl-CoA dehydrogenase (3-oxohexadecanoyl-CoA) (EC 1.1.1.211, 1.1.1.35), encoded by NKCNECJK_01494 or NKCNECJK_04546.
- acetoacetyl-CoA(4-) + hydron + NADH(2-) <-> (S)-3-hydroxybutanoyl-CoA(4-) + NAD(1-) in the cytosol. 3-hydroxyacyl-CoA dehydrogenase (acetoacetyl-CoA) (EC 1.1.1.35), encoded by NKCNECJK_04546 or NKCNECJK_01494.
- (S)-3-hydroxybutanoyl-CoA(4-) <-> crotonoyl-CoA(4-) + H2O in the cytosol. 3-hydroxyacyl-CoA dehydratase (3-hydroxybutanoyl-CoA) (EC 4.2.1.150, 4.2.1.17, 4.2.1.55), encoded by NKCNECJK_01494 or NKCNECJK_04546.
- 3-oxohexanoyl-CoA(4-) + hydron + NADH(2-) <-> (S)-3-hydroxyhexanoyl-CoA(4-) + NAD(1-) in the cytosol. 3-hydroxyacyl-CoA dehydrogenase (3-oxohexanoyl-CoA) (EC 1.1.1.211, 1.1.1.35), encoded by NKCNECJK_04546 or NKCNECJK_01494.
- (S)-3-hydroxyhexanoyl-CoA(4-) <-> H2O + trans-hex-2-enoyl-CoA(4-) in the cytosol. 3-hydroxyacyl-CoA dehydratase (3-hydroxyhexanoyl-CoA) (EC 4.2.1.17, 4.2.1.74), encoded by NKCNECJK_01494 or NKCNECJK_04546.
- 3-oxooctanoyl-CoA(4-) + hydron + NADH(2-) <-> (S)-3-hydroxyoctanoyl-CoA(4-) + NAD(1-) in the cytosol. 3-hydroxyacyl-CoA dehydrogenase (3-oxooctanoyl-CoA) (EC 1.1.1.211, 1.1.1.35), encoded by NKCNECJK_04546 or NKCNECJK_01494.
- (S)-3-hydroxyoctanoyl-CoA(4-) <-> H2O + trans-oct-2-enoyl-CoA(4-) in the cytosol. 3-hydroxyacyl-CoA dehydratase (3-hydroxyoctanoyl-CoA) (EC 4.2.1.17, 4.2.1.74), encoded by NKCNECJK_01494 or NKCNECJK_04546.
- 3-oxooctadecanoyl-CoA(4-) + hydron + NADH(2-) <-> (3S)-3-hydroxyoctadecanoyl-CoA(4-) + NAD(1-) in the cytosol. 3-hydroxyacyl-CoA dehydrogenase (3-oxooctadecanoyl-CoA), peroxisomal (EC 1.1.1.35), encoded by NKCNECJK_04546 or NKCNECJK_01494.
- acetyl-CoA(4-) + myristoyl-CoA(4-) <-> 3-oxopalmitoyl-CoA(4-) + coenzyme A(4-) in the cytosol. acetyl-CoA C-acyltransferase (tetradecanoyl-CoA) (r), encoded by NKCNECJK_01493 or NKCNECJK_04547.
- acetyl-CoA(4-) + butyryl-CoA(4-) <-> 3-oxohexanoyl-CoA(4-) + coenzyme A(4-) in the cytosol. acetyl-CoA C-acyltransferase (butanoyl-CoA) (r) (EC 2.3.1.16, 2.3.1.9), encoded by NKCNECJK_01493 or NKCNECJK_04547.
- acetyl-CoA(4-) + hexanoyl-CoA(4-) <-> 3-oxooctanoyl-CoA(4-) + coenzyme A(4-) in the cytosol. acetyl-CoA C-acyltransferase (hexanoyl-CoA) (r) (EC 2.3.1.9), encoded by NKCNECJK_01493 or NKCNECJK_04547.
- acetyl-CoA(4-) + octanoyl-CoA(4-) <-> 3-oxodecanoyl-CoA(4-) + coenzyme A(4-) in the cytosol. acetyl-CoA C-acyltransferase (octanoyl-CoA) (r) (EC 2.3.1.16, 2.3.1.9), encoded by NKCNECJK_01493 or NKCNECJK_04547.
- acetyl-CoA(4-) + decanoyl-CoA(4-) <-> 3-oxolauroyl-CoA(4-) + coenzyme A(4-) in the cytosol. acetyl-CoA C-acyltransferase (decanoyl-CoA) (r) (EC 2.3.1.9), encoded by NKCNECJK_04547 or NKCNECJK_01493.
- acetyl-CoA(4-) + lauroyl-CoA(4-) <-> 3-oxotetradecanoyl-CoA(4-) + coenzyme A(4-) in the cytosol. acetyl-CoA C-acyltransferase (dodecanoyl-CoA) (r), encoded by NKCNECJK_01493 or NKCNECJK_04547.
- 2 acetyl-CoA(4-) <-> acetoacetyl-CoA(4-) + coenzyme A(4-) in the cytosol. acetyl-CoA C-acetyltransferase (EC 2.3.1.9), encoded by NKCNECJK_01611 or NKCNECJK_01493 or NKCNECJK_04547.
- 3-oxooctadecanoyl-CoA(4-) + coenzyme A(4-) <-> acetyl-CoA(4-) + palmitoyl-CoA(4-) in the cytosol. acetyl-CoA acyltransferase (hexadecanoyl-CoA), (r), encoded by NKCNECJK_01493 or NKCNECJK_04547.
- acetyl-CoA(4-) + oxalate(2-) <-> acetate + oxalyl-CoA(5-) in the cytosol. acetyl-CoA:oxalate CoA-transferase, encoded by NKCNECJK_01476.